A KEGG organism pathway
Organism: Pandoraea pnomenusa (Prokaryotes > Bacteria > Betaproteobacteria > Pandoraea)
Derived from the reference map by orthology, which does not show that the pathway is active here.

[Reactions]
* Chloroacetaldehyde => Chloroacetic acid. Chloroacetaldehyde + NAD+ + H2O <=> Chloroacetic acid + NADH + H+ (R05286, EC 1.2.1.3). Catalysed by aldehyde dehydrogenase (NAD+): X636_02725, X636_16980, X636_22085.
* Chloroacetic acid => Glycolate. Chloroacetic acid + H2O <=> Glycolate + Hydrochloric acid (R05287, EC 3.8.1.2). Catalysed by 2-haloacid dehalogenase: X636_16355, X636_17125, X636_21665.
* trans-3-Chloro-2-propene-1-ol => trans-3-Chloroallyl aldehyde. trans-3-Chloro-2-propene-1-ol + NAD+ <=> trans-3-Chloroallyl aldehyde + NADH + H+ (R05233, EC 1.1.1.1). Catalysed by S-(hydroxymethyl)glutathione dehydrogenase / alcohol dehydrogenase: X636_06375; alcohol dehydrogenase, propanol-preferring: X636_23015; alcohol dehydrogenase: X636_08370.
* trans-3-Chloroallyl aldehyde => trans-3-Chloroacrylic acid. trans-3-Chloroallyl aldehyde + H2O <=> trans-3-Chloroacrylic acid + 2 H+ (R05237, EC 1.2.1.3). Catalysed by aldehyde dehydrogenase (NAD+): X636_02725, X636_16980, X636_22085.
* cis-3-Chloro-2-propene-1-ol => cis-3-Chloroallyl aldehyde. cis-3-Chloro-2-propene-1-ol + NAD+ <=> cis-3-Chloroallyl aldehyde + NADH + H+ (R05234, EC 1.1.1.1). Catalysed by S-(hydroxymethyl)glutathione dehydrogenase / alcohol dehydrogenase: X636_06375; alcohol dehydrogenase, propanol-preferring: X636_23015; alcohol dehydrogenase: X636_08370.
* cis-3-Chloroallyl aldehyde => cis-3-Chloroacrylic acid. cis-3-Chloroallyl aldehyde + H2O <=> cis-3-Chloroacrylic acid + 2 H+ (R05238, EC 1.2.1.3). Catalysed by aldehyde dehydrogenase (NAD+): X636_02725, X636_16980, X636_22085.

The pathway described above: Chloroalkane and chloroalkene degradation - Pandoraea pnomenusa
KEGG pathway prb00625
Class: Metabolism > Xenobiotics biodegradation and metabolism
